# Nicotinate and nicotinamide metabolism - Salmonella enterica subsp. enterica serovar Enteritidis EC20090332
KEGG pathway senv00760
Organism: Salmonella enterica subsp. enterica serovar Enteritidis EC20090332 (Prokaryotes > Bacteria > Enterobacteria > Salmonella)
Derived from the reference map by orthology, which does not show that the pathway is active here.
Class: Metabolism > Metabolism of cofactors and vitamins

NAD biosynthesis, aspartate => quinolinate => NAD (module M00115, complete in this genome)
(1) L-Aspartate => Iminoaspartate. L-Aspartate + Oxygen <=> Iminoaspartate + Hydrogen peroxide (R00481, EC 1.4.3.16). Catalysed by L-aspartate oxidase: AU39_13015.
(2) Iminoaspartate => Quinolinate. Quinolinate + 2 H2O + Orthophosphate <=> Iminoaspartate + Glycerone phosphate (R04292, EC 2.5.1.72). Catalysed by quinolinate synthase: AU39_03645.
(3) Quinolinate => Nicotinate D-ribonucleotide. Nicotinate D-ribonucleotide + Diphosphate + CO2 <=> Quinolinate + 5-Phospho-alpha-D-ribose 1-diphosphate (R03348, EC 2.4.2.19). Catalysed by nicotinate-nucleotide pyrophosphorylase (carboxylating): AU39_00735.
(4) Nicotinate D-ribonucleotide <=> Deamino-NAD+. ATP + Nicotinate D-ribonucleotide <=> Diphosphate + Deamino-NAD+ (R03005, EC 2.7.7.1, 2.7.7.18). Catalysed by nicotinate-nucleotide adenylyltransferase: AU39_03145; HTH-type transcriptional regulator, transcriptional repressor of NAD biosynthesis genes: AU39_22420.
(5) Deamino-NAD+ => NAD+. ATP + Deamino-NAD+ + Ammonia <=> AMP + Diphosphate + NAD+ (R00189, EC 6.3.1.5). Catalysed by NAD+ synthase: nadE (AU39_08980).

Further reactions
* Succinate semialdehyde => Succinate. Succinate semialdehyde + NAD+ + H2O <=> Succinate + NADH + H+ (R00713, EC 1.2.1.16, 1.2.1.24). Catalysed by succinate-semialdehyde dehydrogenase / glutarate-semialdehyde dehydrogenase: gabD (AU39_13380), AU39_22110; succinate-semialdehyde dehydrogenase: AU39_07895.
* Succinate semialdehyde => Succinate. Succinate semialdehyde + NADP+ + H2O <=> Succinate + NADPH + H+ (R00714, EC 1.2.1.16, 1.2.1.79). Catalysed by succinate-semialdehyde dehydrogenase / glutarate-semialdehyde dehydrogenase: gabD, AU39_22110; succinate-semialdehyde dehydrogenase: AU39_07895.
* Nicotinate D-ribonucleotide <=> Nicotinate. Nicotinate D-ribonucleotide + Diphosphate + ADP + Orthophosphate <=> Nicotinate + 5-Phospho-alpha-D-ribose 1-diphosphate + ATP + H2O + H+ (R01724, EC 6.3.4.21). Catalysed by nicotinate phosphoribosyltransferase: AU39_04695.
* Nicotinate D-ribonucleotide => Nicotinate D-ribonucleoside. Nicotinate D-ribonucleotide + H2O <=> Nicotinate D-ribonucleoside + Orthophosphate (R03346, EC 3.1.3.5). Catalysed by 5'-nucleotidase: AU39_03325; 5'/3'-nucleotidase: surE (AU39_14060); 5'-nucleotidase / UDP-sugar diphosphatase: ushA (AU39_02425).
* Nicotinate D-ribonucleoside <=> Nicotinate. Nicotinate D-ribonucleoside + Orthophosphate <=> Nicotinate + alpha-D-Ribose 1-phosphate + H+ (R02295, EC 2.4.2.1). Catalysed by purine-nucleoside phosphorylase: AU39_12200; purine-nucleoside phosphorylase: deoD (AU39_22390).
* Deamino-NAD+ => Nicotinate D-ribonucleotide. Deamino-NAD+ + H2O <=> AMP + Nicotinate D-ribonucleotide (R03004, EC 3.6.1.22, 3.6.1.9). Catalysed by NAD+ diphosphatase: nudC (AU39_20485); nucleoside triphosphate diphosphatase: mazG (AU39_14195).
* Nicotinamide => Nicotinate. Nicotinamide + H2O <=> Nicotinate + Ammonia (R01268, EC 3.5.1.19). Catalysed by nicotinamidase/pyrazinamidase: AU39_09065.
* NAD+ => Nicotinamide D-ribonucleotide. NAD+ + H2O <=> AMP + Nicotinamide D-ribonucleotide (R00103, EC 3.6.1.22, 3.6.1.9). Catalysed by NAD+ diphosphatase: nudC; nucleoside triphosphate diphosphatase: mazG.
* Nicotinamide D-ribonucleotide <=> NAD+. ATP + Nicotinamide D-ribonucleotide <=> Diphosphate + NAD+ (R00137, EC 2.7.7.1, 2.7.7.18). Catalysed by nicotinate-nucleotide adenylyltransferase: AU39_03145; HTH-type transcriptional regulator, transcriptional repressor of NAD biosynthesis genes: AU39_22420.
* NAD+ => NADP+. ATP + NAD+ <=> ADP + NADP+ (R00104, EC 2.7.1.23). Catalysed by NAD+ kinase: ppnK (AU39_13210).
* NAD+ <=> NADP+. NADPH + NAD+ <=> NADP+ + NADH (R00112, EC 1.6.1.1). Catalysed by NAD(P) transhydrogenase: AU39_20295.
* NAD+ => Nicotinamide. NAD+ + Histone N6-acetyl-L-lysine + H2O <=> Nicotinamide + Histone-L-lysine + O-Acetyl-ADP-ribose + H+ (R10633, EC 2.3.1.286). Catalysed by NAD-dependent protein deacetylase/lipoamidase: AU39_09475.
* NAD+ => Nicotinamide. NAD+ + Protein N6-acetyl-L-lysine + H2O <=> Nicotinamide + Protein lysine + O-Acetyl-ADP-ribose + H+ (R10634, EC 2.3.1.286). Catalysed by NAD-dependent protein deacetylase/lipoamidase: AU39_09475.
* NAD+ <=> NADP+. NADPH + NAD+ + H+ <=> NADP+ + NADH + H+ (R13176, EC 7.1.1.1). Catalysed by proton-translocating NAD(P)+ transhydrogenase subunit alpha: pntA (AU39_08135); proton-translocating NAD(P)+ transhydrogenase subunit beta: pntB (AU39_08130).
* Nicotinamide D-ribonucleotide => Nicotinate D-ribonucleotide. Nicotinamide D-ribonucleotide + H2O <=> Nicotinate D-ribonucleotide + Ammonia (R02322, EC 3.5.1.42). Catalysed by nicotinamide-nucleotide amidase: AU39_13580.
* Nicotinamide D-ribonucleotide => Nicotinamide-beta-riboside. Nicotinamide D-ribonucleotide + H2O <=> Nicotinamide-beta-riboside + Orthophosphate (R02323, EC 3.1.3.5). Catalysed by 5'-nucleotidase: AU39_03325; 5'/3'-nucleotidase: surE; 5'-nucleotidase / UDP-sugar diphosphatase: ushA.
* Nicotinamide-beta-riboside <=> Nicotinamide. Nicotinamide-beta-riboside + Orthophosphate <=> Nicotinamide + alpha-D-Ribose 1-phosphate (R02294, EC 2.4.2.1). Catalysed by purine-nucleoside phosphorylase: AU39_12200; purine-nucleoside phosphorylase: deoD.
* Nicotinamide-beta-riboside => Nicotinamide D-ribonucleotide. ATP + Nicotinamide-beta-riboside <=> ADP + Nicotinamide D-ribonucleotide (R02324, EC 2.7.1.22). Catalysed by HTH-type transcriptional regulator, transcriptional repressor of NAD biosynthesis genes: AU39_22420.

Modules complete in this genome
* NAD biosynthesis, aspartate => quinolinate => NAD (M00115)
